One subsystem of P3_E10 (Mvgnu/glyclact), a genome-scale metabolic model of an organism or community that the file does not name: 16 reactions and 38 genes.
The model file names no subsystems; reactions are grouped by the subsystem or pathway that their identifiers have in BiGG, VMH, KEGG or MetaCyc, so a group may be only a fragment of its pathway.

- Cys Gly + H2O → L-Cysteine + Glycine in the cytosol. Alanyl aminopeptidase (cys-gly) (EC 3.4.11.1, 3.4.11.2, 3.4.11.23, 3.4.13.-, 3.4.13.18), encoded by CIOKGNMK_00947 or CIOKGNMK_01343 or CIOKGNMK_01976 or CIOKGNMK_02780 or CIOKGNMK_03247 or CIOKGNMK_03248 or CIOKGNMK_04210 or (CIOKGNMK_00580 and CIOKGNMK_02698).
- L-Cysteine + H2O → Hydrogen sulfide + Ammonium + Pyruvate in the cytosol. Cysteine Desulfhydrase (EC 4.4.1.1, 4.4.1.28, 4.4.1.8), encoded by CIOKGNMK_00351 or CIOKGNMK_02665 or CIOKGNMK_03134 or CIOKGNMK_04033 or CIOKGNMK_04058.
- O-Acetyl-L-serine + Hydrogen sulfide → Acetate + L-Cysteine + H+ in the cytosol. Cysteine synthase (EC 2.5.1.47, 2.5.1.65), encoded by CIOKGNMK_00417 or CIOKGNMK_02898 or CIOKGNMK_04236 or CIOKGNMK_04242.
- L-Cysteine ⇌ L-Alanine + Sulfur in the cytosol. Cysteine desulfurase, encoded by CIOKGNMK_03248.
- 2-Oxoglutarate + L-Cysteine → L-Glutamate + Mercaptopyruvate in the cytosol. Cysteine transaminase (EC 2.6.1.1, 2.6.1.3), encoded by CIOKGNMK_01339 or CIOKGNMK_02098.
- Hydrogen cyanide + Mercaptopyruvate → H+ + Pyruvate + Thiocyanate in the cytosol. 3-mercaptopyruvate sulfurtransferase (EC 2.8.1.2), encoded by CIOKGNMK_03245.
- D-Cysteine + H2O → Hydrogen sulfide + Ammonium + Pyruvate in the cytosol. D-cysteine desulfhydrase (EC 4.4.1.15), encoded by CIOKGNMK_03134.
- ATP + GTP + H2O + Sulfate → Adenosine 5'-phosphosulfate + GDP + Phosphate + Diphosphate in the cytosol. Sulfate adenyltransferase (EC 2.7.7.4), encoded by CIOKGNMK_04656 and CIOKGNMK_04657.
- Adenosine 5'-phosphosulfate + ATP → ADP + H+ + 3'-Phosphoadenylyl sulfate in the cytosol. Adenylyl-sulfate kinase (EC 2.7.1.25), encoded by CIOKGNMK_04655.
- 3'-Phosphoadenylyl sulfate + Reduced thioredoxin → 2 H+ + Adenosine 3',5'-bisphosphate + Sulfite + Oxidized thioredoxin in the cytosol. Phosphoadenylyl-sulfate reductase (thioredoxin) (EC 1.8.4.8), encoded by CIOKGNMK_00779 or CIOKGNMK_02337 or CIOKGNMK_03346 or CIOKGNMK_03846 or (CIOKGNMK_02337 and CIOKGNMK_04661) or (CIOKGNMK_03346 and CIOKGNMK_04661).
- H2O + Adenosine 3',5'-bisphosphate → AMP + Phosphate in the cytosol. 3',5'-bisphosphate nucleotidase (EC 3.1.3.7, 3.1.3.97), encoded by CIOKGNMK_04731.
- 5 H+ + 3 NADPH + Sulfite → 3 H2O + Hydrogen sulfide + 3 NADP+ in the cytosol. Sulfite reductase (NADPH2) (EC 1.8.1.2), encoded by CIOKGNMK_04662 and CIOKGNMK_04663.
- Glutaredoxin (reduced) + 3'-Phosphoadenylyl sulfate → Glutaredoxin (oxidized) + 2 H+ + Adenosine 3',5'-bisphosphate + Sulfite in the cytosol. Phosphoadenylyl-sulfate reductase (glutaredoxin) (EC 1.8.4.8), encoded by CIOKGNMK_03335 or CIOKGNMK_04661 or CIOKGNMK_04864 or (CIOKGNMK_01278 and CIOKGNMK_04661) or (CIOKGNMK_01453 and CIOKGNMK_04661) or (CIOKGNMK_03528 and CIOKGNMK_04661) or (CIOKGNMK_04661 and CIOKGNMK_04864).
- Acetyl-CoA + L-Serine ⇌ O-Acetyl-L-serine + CoA in the cytosol. Serine O-acetyltransferase (EC 2.3.1.30), encoded by CIOKGNMK_03525.
- O-Acetyl-L-serine + Thiosulfate → Acetate + S-Sulfo-L-cysteine in the cytosol. O-acetyl-L-serine sulfhydrylase (EC 2.5.1.47), encoded by CIOKGNMK_04242.
- 2 Reduced glutathione + S-Sulfo-L-cysteine → L-Cysteine + Oxidized glutathione + H+ + Sulfite in the cytosol. S-sulfo-L-cysteine sulfite lyase, no gene assigned.

Subsystem: Cysteine Metabolism